# Sulfur relay system - Acinetobacter sp. Tol 5
KEGG pathway aciz04122
Organism: Acinetobacter sp. Tol 5 (Prokaryotes > Bacteria > other Gammaproteobacteria > Acinetobacter)
Derived from the reference map by orthology, which does not show that the pathway is active here.
Class: Genetic Information Processing > Folding, sorting and degradation

Ubiquitin and ubiquitin-like proteins (Ubls) are signalling messengers that control many cellular functions, such as cell proliferation, apoptosis, and DNA repair. It is suggested that Ub-protein modification evolved from prokaryotic sulfurtransfer systems. Molybdenum cofactor (Moco) and thiamin are sulfur-containing cofactors whose biosynthesis includes a key sulfur transfer step that uses unique sulfur carrier proteins, MoaD and ThiS. Ubiquitin, MoaD, and ThiS are all structurally related proteins whose C-termini are activated through adenylation by homologous E1-like enzymes. s2T biosynthesis may share similar chemistry with Moco and thiamin synthesis. In Saccharomyces cerevisiae, Urm1 and Uba4 function as part of a ubl protein conjugation system, though they have sequence homology to bacterial sulfur-transfer enzymes and the ability to function in sulfur transfer.

## Interactions and regulation (reference wiring, genes placed by orthology)
- Key: -> activation, -| inhibition, => induced expression, =| repressed expression, --- binding, -+- dissociation, ..> indirect effect, -/- lost interaction, ... state change.
- iscS -> sseA
- iscS -> tusA/TOL5_17020 [tusA]
- tusA/TOL5_17020 [tusA] -> tusD
- tusD -> tusE
- tusE -> mnmA (binding/association)
- iscS -> thiF

## Genes
- mnmA (TOL5_26010): tRNA-uridine 2-sulfurtransferase [K00566; EC 2.8.1.13]
- sseA (TOL5_01040): thiosulfate/3-mercaptopyruvate sulfurtransferase [K01011; EC 2.8.1.1, 2.8.1.2]
- thiS (TOL5_16990): sulfur carrier protein [K03154]
- moaE (TOL5_14560): molybdopterin synthase catalytic subunit [K03635; EC 2.8.1.12]
- moaCB (TOL5_14570): cyclic pyranopterin monophosphate synthase [K03637; EC 4.6.1.17]
- moaA (TOL5_14540): GTP 3',8-cyclase [K03639; EC 4.1.99.22]
- TOL5_17020: tRNA 2-thiouridine synthesizing protein A [K04085; EC 2.8.1.-]
- tusA (TOL5_38480): tRNA 2-thiouridine synthesizing protein A [K04085; EC 2.8.1.-]
- iscS (TOL5_22230): cysteine desulfurase [K04487; EC 2.8.1.7]
- tusD (TOL5_22100): tRNA 2-thiouridine synthesizing protein D [K07235; EC 2.8.1.-]
- tusE (TOL5_22130): tRNA 2-thiouridine synthesizing protein E [K11179; EC 2.8.1.-]
- thiF (TOL5_24270): molybdopterin-synthase adenylyltransferase [K21029; EC 2.7.7.80]
